Histidine metabolism in Ruminococcus sp. YE71
Subsystem of 244362.0 (lanl/friendlyNets), a genome-scale metabolic model of Ruminococcus sp. YE71. It holds 10 reactions and 11 genes.
The model file names no subsystems; reactions are grouped by the subsystem or pathway that their identifiers have in BiGG, VMH, KEGG or MetaCyc, so a group may be only a fragment of its pathway.

- L-histidinol-phosphate + 2-Oxoglutarate <=> imidazole acetol-phosphate + L-Glutamate in the cytosol. 5-Amino-2-oxopentanoate:2-oxoglutarate aminotransferase (EC 2.6.1.9), encoded by SFW44989.1.
- ATP + PRPP => Phosphoribosyl-ATP + PPi + H+ in the cytosol. 1-(5-phospho-D-ribosyl)-ATP:diphosphate phospho-alpha-D-ribosyl-transferase (EC 2.4.2.17), encoded by SFW33348.1 or SFW33341.1.
- H2O + Phosphoribosyl-ATP => PPi + 2 H+ + Phosphoribosyl-AMP in the cytosol. Phosphoribosyl-ATP pyrophosphohydrolase (EC 3.6.1.31), encoded by SFW33295.1.
- Phosphoribosyl-AMP + H2O <=> phosphoribosylformiminoaicar-phosphate in the cytosol. 1-(5-phospho-D-ribosyl)-AMP 1,6-hydrolase (EC 3.5.4.19), encoded by SFW33301.1.
- H+ + phosphoribosylformiminoaicar-phosphate <=> phosphoribulosylformimino-AICAR-phosphate in the cytosol. N-(5'-Phospho-D-ribosylformimino)-5-amino-1- (5''-phospho-D-ribosyl)-4-imidazolecarboxamide ketol-isomerase (EC 5.3.1.16), encoded by SFW43017.1.
- L-Glutamine + phosphoribulosylformimino-AICAR-phosphate => D-erythro-imidazol-glycerol-phosphate + L-Glutamate + 2 H+ + AICAR in the cytosol. Imidazole-glycerol-3-phosphate synthase (EC 2.4.2.-, 4.1.3.-, 4.3.2.10), encoded by SFW33319.1 or SFW33323.1.
- D-erythro-imidazol-glycerol-phosphate => H2O + imidazole acetol-phosphate in the cytosol. D-erythro-1-(Imidazol-4-yl)glycerol 3-phosphate hydro-lyase (EC 4.2.1.19), encoded by SFW33330.1.
- H2O + L-histidinol-phosphate => L-Histidinol + Phosphate in the cytosol. L-Histidinol-phosphate phosphohydrolase (EC 3.1.3.15), encoded by SFW22883.1.
- NAD + L-Histidinol <=> L-Histidinal + NADH + H+ in the cytosol. L-Histidinol:NAD+ oxidoreductase (EC 1.1.1.23), encoded by SFW33333.1.
- H2O + NAD + L-Histidinal => L-Histidine + NADH + 2 H+ in the cytosol. L-Histidinal:NAD+ oxidoreductase (EC 1.1.1.23), encoded by SFW33333.1.

Genes: SFW44989.1, SFW33348.1, SFW33341.1, SFW22883.1, SFW33333.1, SFW33301.1, SFW43017.1, SFW33319.1, SFW33323.1, SFW33295.1, SFW33330.1